One subsystem of KBase model GCF_000340885.1, a genome-scale metabolic model of Clostridium saccharoperbutylacetonicum N1-4(HMT): 4 reactions and 14 genes.
The model file names no subsystems; reactions are grouped by the subsystem or pathway that their identifiers have in BiGG, VMH, KEGG or MetaCyc, so a group may be only a fragment of its pathway.

- 3 NADH + 5 H+ + Nitrite -> 2 H2O + 3 NAD + NH3 in the cytosol. ammonium-hydroxide:NADP+ oxidoreductase (EC 1.6.6.-, 1.7.1.15, 1.7.1.4), encoded by CSPA_RS14670 or CSPA_RS14675 or CSPA_RS14665.
- H+ + H2CO3 <-> H2O + CO2 in the cytosol. carbonate hydro-lyase (carbon-dioxide-forming) (EC 4.2.1.1), encoded by CSPA_RS22630. KEGG R00132.
- 16 H2O + 16 ATP + N2 + 8 Reducedferredoxin <-> 16 ADP + 16 Phosphate + 2 NH3 + 6 H+ + 8 Oxidizedferredoxin + H2 in the cytosol. reduced ferredoxin:dinitrogen oxidoreductase (ATP-hydrolysing) (EC 1.18.6.1), encoded by CSPA_RS15045 or CSPA_RS15035 or (CSPA_RS14990 and CSPA_RS15025 and CSPA_RS06900) or CSPA_RS14995 or (CSPA_RS06970 and CSPA_RS14975) or CSPA_RS15040 or CSPA_RS15050. KEGG R05185.
- 3 NADPH + 5 H+ + Nitrite -> 2 H2O + 3 NADP + NH3 in the cytosol. Nitrite reductase (NAD(P)H) (EC 1.7.1.4), encoded by CSPA_RS14670 or CSPA_RS14675.

Genes: CSPA_RS14670, CSPA_RS14675, CSPA_RS14665, CSPA_RS22630, CSPA_RS15045, CSPA_RS15035, CSPA_RS14990, CSPA_RS15025, CSPA_RS06900, CSPA_RS14995, CSPA_RS06970, CSPA_RS14975, CSPA_RS15040, CSPA_RS15050

Subsystem: Nitrogen metabolism